JX_bin_27_pep (JianfengLiu1/Biohydrogen_GEMs_iMeta): Transport, Outer Membrane Porin
Organism: an organism or community that the file does not name
22 reactions.
The model file names no subsystems; reactions are grouped by the subsystem or pathway that their identifiers have in BiGG, VMH, KEGG or MetaCyc, so a group may be only a fragment of its pathway.

reaction | equation | compartment | EC | gene rule | PMID
Hydrogen peroxide transport via diffusion (external) | Hydrogen peroxide [extracellular space] <=> Hydrogen peroxide [periplasm] | several | - | none (spontaneous) | -
H2O transport via diffusion (extracellular to periplasm) | H2O [extracellular space] <=> H2O [periplasm] | several | - | none (spontaneous) | -
Methanol transport via diffusion (extracellular to periplasm) | Methanol [extracellular space] <=> Methanol [periplasm] | several | - | none (spontaneous) | -
Ammonia transport via diffusion (extracellular to periplasm) | Ammonium [extracellular space] <=> Ammonium [periplasm] | several | - | none (spontaneous) | -
Oxygen transport via diffusion (extracellular to periplasm) | O2 [extracellular space] <=> O2 [periplasm] | several | - | none (spontaneous) | -
Boundary reactions, extracellular space, both ways: L-alanine-D-glutamate-meso-2,6-diaminoheptanedioate; N-Acetyl-D-glucosamine(anhydrous)N-Acetylmuramic acid; Calcium; Co2+; Decanoate (n-C10:0); Fe2+; Iron (Fe3+); Formate; Glycine betaine; Hydrogen sulfide; L-Leucine; L-Methionine; Magnesium; Nitrite; Putrescine; L-Threonine; L-Valine.